Nitrogen metabolism in Saccharomyces cerevisiae S288C
Subsystem of The Consensus Genome-Scale Metabolic Model of Yeast (cltorrealba/DC_dFBA_Zenteno), a genome-scale metabolic model of Saccharomyces cerevisiae S288C. It holds 7 reactions and 3 genes.

- CO2 + H2O <=> bicarbonate + H+ in the mitochondrion. bicarbonate formation, no gene assigned.
- CO2 + H2O <=> bicarbonate + H+ in the nucleus. bicarbonate formation, no gene assigned.
- CO2 + H2O <=> bicarbonate + H+ in the cytoplasm. bicarbonate formation, encoded by NCE103 [YNL036W].
- CO2 + H2O <=> bicarbonate + H+ in the extracellular. bicarbonate formation, no gene assigned.
- NADH + 2 oxygen + 2 nitric oxide => H+ + NAD + 2 nitrate in the cytoplasm. nitric oxide, NADH2:oxygen oxidoreductase (EC 1.14.12.17), encoded by YHB1 [YGR234W]. added after new annotation (PR #142) | MetaNetX ID curated (PR #220) | KEGG ID curated (PR #220)
- NADPH + 2 oxygen + 2 nitric oxide => H+ + NADP(+) + 2 nitrate in the cytoplasm. nitric oxide, NADPH2:oxygen oxidoreductase (EC 1.14.12.17), encoded by YHB1 [YGR234W]. added after new annotation (PR #142)
- FMNH2 + oxygen + Ethylnitronate <=> acetaldehyde + FMN + 2 H+ + H2O + Nitrite in the cytoplasm. ethylnitronate:oxygen 2-oxidoreductase (nitrite-forming) (EC 1.13.12.16), encoded by YJR149W. added after new annotation (PR #142)